Organism: Bos taurus
Category: Metabolite Pathway / Metabolic
Propagated by homology from SMP0033134

Description
A triglyceride (TG, triacylglycerol, TAG, or triacylglyceride) is an ester derived from glycerol and three fatty acids. Triglycerides are the main constituents of body fat in humans and other animals, as well as vegetable fat. They are also present in the blood to enable the bidirectional transference of adipose fat and blood glucose from the liver, and are a major component of human skin oils. (Wikipedia) De novo biosynthesis of triglycerides is also known as the phosphatidic acid pathway, and it is mainly associated with the liver and adipose tissue. All membrane-localized enzymes are coloured dark green in the image. First, dihydroxyacetone phosphate (or glycerone phosphate) from glycolysis is used by the cytosolic enzyme glycerol-3-phosphate dehydrogenase [NAD(+)] to synthesize sn-glycerol 3-phosphate. Second, the mitochondrial outer membrane enzyme glycerol-3-phosphate acyltransferase esterifies an acyl-group to the sn-1 position of sn-glycerol 3-phosphate to form 1-acyl-sn-glycerol 3-phosphate (lysophosphatidic acid or LPA). The next three steps are localized to the endoplasmic reticulum membrane. The enzyme 1-acyl-sn-glycerol-3-phosphate acyltransferase converts LPA into phosphatidic acid (1,2-diacyl-sn-glycerol 3-phosphate) by esterifying an acyl-group to the sn-2 position of the glycerol backbone. Next, magnesium-dependent phosphatidate phosphatase catalyzes the conversion of phosphatidic acid into diacylglycerol. Last, the enzyme diacylglycerol O-acyltransferase synthesizes triacylglycerol from diacylglycerol and a fatty acyl-CoA.

Reactions among these elements
1. Dihydroxyacetone phosphate + NADH => Glycerol 3-phosphate + NAD; enzyme: Glycerol-3-phosphate dehydrogenase [NAD(+)], cytoplasmic (GPD1)
2. Oleoyl-CoA + Glycerol 3-phosphate => Coenzyme A + LysoPA(18:1(9Z)/0:0); enzyme: Glycerol-3-phosphate acyltransferase (GNPAT), glycerol-3-phosphate acyltransferase
3. LysoPA(18:1(9Z)/0:0) + Tetradecanoyl-CoA  => Coenzyme A + PA(18:1(9Z)/14:0); enzyme: 1-Acyl-sn-glycerol-3-phosphate acyltransferase
4. PA(18:1(9Z)/14:0) + Water => DG(18:1(9Z)/14:0/0:0) + Phosphate; enzyme: Phosphatidate phosphatase
5. DG(18:1(9Z)/14:0/0:0) + Dihomo-γ-Linolenoyl-CoA => TG(18:1(9Z)/14:0/20:3(8Z,11Z,14Z)) + Coenzyme A; enzyme: Diacylglycerol O-acyltransferase

Proteins
Glycerol-3-phosphate dehydrogenase [NAD(+)], cytoplasmic (GPD1, Q5EA88)

Metabolites
Coenzyme A; DG(18:1(9Z)/14:0/0:0); Dihomo-γ-Linolenoyl-CoA; Dihydroxyacetone phosphate; Glycerol 3-phosphate; Hydrogen Ion; LysoPA(18:1(9Z)/0:0); NAD; NADH; Oleoyl-CoA; PA(18:1(9Z)/14:0); Phosphate; Tetradecanoyl-CoA ; TG(18:1(9Z)/14:0/20:3(8Z,11Z,14Z)); Water

References
PMID 16305752, PMID 16276094, PMID 11860120, PMID 19393038, PMID 11827942, PMID 12077321

Pathway: De Novo Triacylglycerol Biosynthesis TG(18:1(9Z)/14:0/20:3(8Z,11Z,14Z)) (SMP0159469, PW161138)